One subsystem of AGORA2 Enterobacter cloacae subsp dissolvens SDM, a genome-scale metabolic model of Enterobacter cloacae subsp dissolvens SDM, version 2.01: 9 reactions and 24 genes.

- Acetyl-CoA + L-glutamate → N-acetyl-L-glutamate(2-) + CoA + H+ in the cytosol. N-acetylglutamate synthase (EC 2.3.1.1), encoded by 1104326.3.4131_1.peg. MetaNetX MNXR30582.
- N(2)-acetyl-L-ornithine + H2O ⇌ Acetate + Ornithine in the cytosol. Acetylornithine deacetylase, reversible (EC 3.5.1.14, 3.5.1.16), encoded by 1104326.3.1234_8.peg or 1104326.3.155_10.peg or 1104326.3.669_14.peg or 1104326.3.842_14.peg. MetaNetX MNXR30607.
- L-arginine + Glycine ⇌ guanidinoacetic acid + Ornithine in the cytosol. Glycine Amidinotransferase, Cytosolic (EC 2.1.4.1), encoded by WP_014832846.1 or A3UG_RS16780 or A3UG_RS22735 or WP_014830597.1 or A3UG_RS03470 or A3UG_RS07190. MetaNetX MNXR100312.
- Carbamoyl phosphate + Ornithine ⇌ L-citrulline + H+ + phosphate in the cytosol. ornithine carbamoyltransferase (EC 2.1.3.3), encoded by 1104326.3.1757_21.peg or 1104326.3.1766_21.peg. MetaNetX MNXR51003.
- H+ + Ornithine → CO2 + Putrescine in the cytosol. Ornithine Decarboxylase (EC 4.1.1.17), encoded by (A3UG_RS19285 or WP_014831100.1 or A3UG_RS06545 or WP_014833241.1) or (WP_014832569.1 or A3UG_RS18610 or WP_014833134.1). Rhea 22967; KEGG R00670; MetaNetX MNXR102209.
- S-Adenosylmethioninamine + Putrescine → 5-Methylthioadenosine + H+ + Spermidine in the cytosol. Spermidine Synthase (EC 2.5.1.16), encoded by A3UG_RS03945 or WP_014830674.1. KEGG R01920; MetaNetX MNXR95860.
- 2-acetamido-5-oxopentanoate + NADP+ + phosphate ⇌ N-acetyl-L-gamma-glutamyl phosphate(3-) + H+ + NADPH in the cytosol. N-acetyl-g-glutamyl-phosphate reductase (EC 1.2.1.38), encoded by 1104326.3.2394_5.peg. MetaNetX MNXR571.
- L-Glutamate 5-semialdehyde → 1-Pyrroline-5-carboxylate + H2O + H+ in the cytosol. L-Glutamate 5-Semialdehyde Dehydratase (Spontaneous), no gene assigned. Rhea 28237; KEGG R03314; MetaNetX MNXR99897.
- L-glutamine + Pyruvate → 2-oxoglutaramate + L-alanine in the cytosol. L-Glutamine:Pyruvate Aminotransferase (EC 2.6.1.15), encoded by WP_014831698.1. KEGG R00576; MetaNetX MNXR105309.

Subsystem: Urea cycle